One subsystem of C_beijerinckii_791 (DriesClose/Validation-PaRMMoSaHN), a genome-scale metabolic model of an organism or community that the file does not name: 25 reactions and 16 genes.

1. 2-phospho-D-glycerate hydro-lyase (phosphoenolpyruvate-forming), EC 4.2.1.11
   2-Phospho-D-glycerate <-> H2O + Phosphoenolpyruvate  (cytosol)
   Genes: HFBJIN_03275 or HFBJIN_14035

2. ATP:pyruvate 2-O-phosphotransferase, EC 2.7.1.40
   H+ + ADP + Phosphoenolpyruvate -> Pyruvate + ATP  (cytosol)
   Genes: HFBJIN_02740 or HFBJIN_24670

3. GTP:pyruvate 2-O-phosphotransferase, EC 2.7.1.40
   H+ + Phosphoenolpyruvate + GDP -> Pyruvate + GTP  (cytosol)
   Genes: HFBJIN_02740 or HFBJIN_24670

4. CTP:pyruvate 2-O-phosphotransferase, EC 2.7.1.40
   H+ + Phosphoenolpyruvate + CDP -> Pyruvate + CTP  (cytosol)
   Genes: HFBJIN_02740 or HFBJIN_24670

5. UTP:pyruvate 2-O-phosphotransferase, EC 2.7.1.40
   H+ + UDP + Phosphoenolpyruvate -> Pyruvate + UTP  (cytosol)
   Genes: HFBJIN_02740 or HFBJIN_24670

6. ITP:pyruvate 2-O-phosphotransferase, EC 2.7.1.40
   H+ + Phosphoenolpyruvate + IDP -> Pyruvate + ITP  (cytosol)
   Genes: HFBJIN_02740 or HFBJIN_24670

7. dATP:pyruvate 2-O-phosphotransferase, EC 2.7.1.40
   H+ + Phosphoenolpyruvate + dADP -> Pyruvate + dATP  (cytosol)
   Genes: HFBJIN_02740 or HFBJIN_24670

8. dGTP:pyruvate 2-O-phosphotransferase, EC 2.7.1.40
   H+ + Phosphoenolpyruvate + dGDP -> Pyruvate + dGTP  (cytosol)
   Genes: HFBJIN_02740 or HFBJIN_24670

9. NTP:pyruvate O2-phosphotransferase, EC 2.7.1.40
   H+ + Phosphoenolpyruvate + NDP -> Pyruvate + NTP  (cytosol)
   Genes: HFBJIN_02740 or HFBJIN_24670

10. 2-Phospho-D-glycerate 2,3-phosphomutase, EC 5.4.2.12
   2-Phospho-D-glycerate <-> 3-Phosphoglycerate  (cytosol)
   Genes: HFBJIN_03265 or HFBJIN_09090

11. 3-Phospho-D-erythronate hydro-lyase, EC 4.2.1.11
   3-Phospho-D-erythronate <-> H2O + Phosphoenol-4-deoxy-3-tetrulosonate  (cytosol)
   Genes: HFBJIN_03275 or HFBJIN_14035

12. Ribulose Phosphate 3 Epimerase, EC 5.1.3.1
   L-ribulose-5-phosphate <-> L-Xylulose 5-phosphate  (cytosol)
   Genes: HFBJIN_03000 or HFBJIN_06495

13. D-ribose-5-phosphate aldose-ketose-isomerase, EC 5.3.1.6
   ribose-5-phosphate <-> D-Ribulose5-phosphate  (cytosol)
   Genes: HFBJIN_12335

14. D-Ribulose-5-phosphate 3-epimerase, EC 5.1.3.1
   D-Ribulose5-phosphate <-> D-Xylulose5-phosphate  (cytosol)
   Genes: HFBJIN_03000 or HFBJIN_06495

15. D-Fructose 6-phosphate:D-glyceraldehyde-3-phosphate glycolaldehyde transferase, EC 2.2.1.1
   D-fructose-6-phosphate + Glyceraldehyde3-phosphate <-> D-Xylulose5-phosphate + D-Erythrose4-phosphate  (cytosol)
   Genes: HFBJIN_12430 or HFBJIN_22695 or HFBJIN_23575

16. Sedoheptulose-7-phosphate:D-glyceraldehyde-3-phosphate glycolaldehyde transferase, EC 2.2.1.1
   Glyceraldehyde3-phosphate + Sedoheptulose7-phosphate <-> ribose-5-phosphate + D-Xylulose5-phosphate  (cytosol)
   Genes: HFBJIN_12430 or HFBJIN_22695 or HFBJIN_23575

17. sedoheptulose-7-phosphate:D-glyceraldehyde-3-phosphate glycolaldehydetransferase, EC 2.2.1.1
   ribose-5-phosphate + Aminofructose 6-phosphate <-> Sedoheptulose7-phosphate + Iminoerythrose 4-phosphate  (cytosol)
   Genes: HFBJIN_12430 or HFBJIN_22695 or HFBJIN_23575

18. sedoheptulose-7-phosphate:D-glyceraldehyde-3-phosphate glyceronetransferase, EC 2.2.1.2
   Glyceraldehyde3-phosphate + Sedoheptulose7-phosphate <-> D-fructose-6-phosphate + D-Erythrose4-phosphate  (cytosol)
   Genes: HFBJIN_01805 or HFBJIN_12425 or HFBJIN_22700 or HFBJIN_23580

19. beta-D-Fructose 6-phosphate:D-glyceraldehyde-3-phosphate glycolaldehyde transferase, EC 2.2.1.1
   Glyceraldehyde3-phosphate + 6-O-phosphonato-beta-D-fructofuranose <-> D-Xylulose5-phosphate + D-Erythrose4-phosphate  (cytosol)
   Genes: HFBJIN_12430 or HFBJIN_22695 or HFBJIN_23575

20. D-xylulose-5-phosphate:thiamin diphosphate glycolaldehydetransferase, EC 2.2.1.1
   TPP + D-Xylulose5-phosphate <-> Glyceraldehyde3-phosphate + 2-(1,2-Dihydroxyethyl)-TPP  (cytosol)
   Genes: HFBJIN_12430 or HFBJIN_22695 or HFBJIN_23575

21. Sedoheptulose-7-phosphate:D-glyceraldehyde-3-phosphate glycolaldehyde transferase, EC 2.2.1.1
   Glyceraldehyde3-phosphate + Sedoheptulose7-phosphate <-> D-Xylulose5-phosphate + alpha-D-Ribose 5-phosphate  (cytosol)
   Genes: HFBJIN_12430 or HFBJIN_22695 or HFBJIN_23575

22. D-ribose-5-phosphate aldose-ketose-isomerase, EC 5.3.1.6
   alpha-D-Ribose 5-phosphate <-> D-Ribulose5-phosphate  (cytosol)
   Genes: HFBJIN_12335

23. sedoheptulose-7-phosphate:D-glyceraldehyde-3-phosphate glycolaldehydetransferase, EC 2.2.1.1
   Aminofructose 6-phosphate + alpha-D-Ribose 5-phosphate <-> Sedoheptulose7-phosphate + Iminoerythrose 4-phosphate  (cytosol)
   Genes: HFBJIN_12430 or HFBJIN_22695 or HFBJIN_23575

24. D-Sedoheptulose-7-phosphate:thiamin diphosphate glycolaldehydetransferase, EC 2.2.1.1
   TPP + Sedoheptulose7-phosphate <-> ribose-5-phosphate + 2-(1,2-Dihydroxyethyl)-TPP  (cytosol)
   Genes: HFBJIN_12430 or HFBJIN_22695 or HFBJIN_23575

25. D-Sedoheptulose-7-phosphate:thiamin diphosphate glycolaldehydetransferase, EC 2.2.1.1
   TPP + Sedoheptulose7-phosphate <-> 2-(1,2-Dihydroxyethyl)-TPP + alpha-D-Ribose 5-phosphate  (cytosol)
   Genes: HFBJIN_12430 or HFBJIN_22695 or HFBJIN_23575

Subsystem: Rubisco shunt